One subsystem of Path2Models BMID000000142286, a genome-scale metabolic model of Chlamydia trachomatis serovar E (strain E/150): 1 reaction and 4 genes.
The model assigns no subsystems; reactions are grouped by the KEGG pathway of their KEGG reaction, so a group may be only a fragment of its pathway. Arrows are two-way because the pipeline did not curate directions.

- H(+) + malonyl-CoA(5-) + ADP + phosphate ⇌ acetyl-CoA(4-) + ATP + bicarbonate in the intracellular. Acetyl-CoA:carbon-dioxide ligase (ADP-forming) (EC 6.4.1.2), encoded by E150_00650 or E150_00655 or E150_01380 or E150_01525. KEGG R00742.

Subsystem: Aflatoxin biosynthesis